Cardiolipin Biosynthesis CL(a-13:0/16:0/i-16:0/17:0) (SMP0234782)

Organism: Homo sapiens
Category: Metabolite Pathway / Metabolic

Description
Cardiolipin (CL) is an important component of the inner mitochondrial membrane where it constitutes about 20% of the total lipid composition. It is essential for the optimal function of numerous enzymes that are involved in mitochondrial energy metabolism (Wikipedia). Cardiolipin biosynthesis occurs mainly in the mitochondria, but there also exists an alternative synthesis route for CDP-diacylglycerol that takes place in the endoplasmic reticulum. This second route may supplement this pathway. All membrane-localized enzymes are coloured dark green in the image. First, dihydroxyacetone phosphate (or glycerone phosphate) from glycolysis is used by the cytosolic enzyme glycerol-3-phosphate dehydrogenase [NAD(+)] to synthesize sn-glycerol 3-phosphate. Second, the mitochondrial outer membrane enzyme glycerol-3-phosphate acyltransferase esterifies an acyl-group to the sn-1 position of sn-glycerol 3-phosphate to form 1-acyl-sn-glycerol 3-phosphate (lysophosphatidic acid or LPA). Third, the enzyme 1-acyl-sn-glycerol-3-phosphate acyltransferase converts LPA into phosphatidic acid (PA or 1,2-diacyl-sn-glycerol 3-phosphate) by esterifying an acyl-group to the sn-2 position of the glycerol backbone. PA is then transferred to the inner mitochondrial membrane to continue cardiolipin synthesis. Fourth, magnesium-dependent phosphatidate cytidylyltransferase catalyzes the conversion of PA into CDP-diacylglycerol. Fifth, CDP-diacylglycerol--glycerol-3-phosphate 3-phosphatidyltransferase synthesizes phosphatidylglycerophosphate (PGP). Sixth, phosphatidylglycerophosphatase and protein-tyrosine phosphatase dephosphorylates PGP to form phosphatidylglycerol (PG). Last, cardiolipin synthase catalyzes the synthesis of cardiolipin by transferring a phosphatidyl group from a second CDP-diacylglycerol to PG. It requires a divalent metal cation cofactor.

Reactions among these elements
1. Dihydroxyacetone phosphate + NADH => Glycerol 3-phosphate + NAD; enzyme: Glycerol-3-phosphate dehydrogenase [NAD(+)], cytoplasmic (GPD1)
2. Anteisotridecanoyl-CoA + Glycerol 3-phosphate => Coenzyme A + LysoPA(a-13:0/0:0); enzyme: Glycerol-3-phosphate acyltransferase (GPAM)

Proteins
Glycerol-3-phosphate dehydrogenase [NAD(+)], cytoplasmic (GPD1, P21695); 1-Acyl-sn-glycerol-3-phosphate acyltransferase epsilon (AGPAT5, Q9NUQ2); Phosphatidate cytidylyltransferase 2 (CDS2, O95674); CDP-diacylglycerol--glycerol-3-phosphate 3-phosphatidyltransferase, mitochondrial (PGS1, Q32NB8); Phosphatidylglycerophosphatase and protein-tyrosine phosphatase 1 (PTPMT1, Q8WUK0); Cardiolipin synthase (CRLS1, Q9UJA2); Glycerol-3-phosphate acyltransferase

Genes in the diagram
GPAM

Metabolites
Anteisotridecanoyl-CoA; Coenzyme A; Cytidine monophosphate; Cytidine triphosphate; Dihydroxyacetone phosphate; Glycerol 3-phosphate; Hydrogen Ion; LysoPA(a-13:0/0:0); NAD; NADH; PG(16:0/16:0); Phosphate; Pyrophosphate; Water

References
PMID 16678169, PMID 21173190, PMID 22409430, PMID 16460752, PMID 24549054, PMID 7772607, PMID 14702039, PMID 17974005